A KEGG organism pathway
Organism: Escherichia coli O157:H7 EC4115 (EHEC) (Prokaryotes > Bacteria > Enterobacteria > Escherichia)
Projected from a reference pathway through KEGG orthologs, so not all of it need apply to this organism.

Reactions
- 3-Oxo-OPC8-CoA => OPC6-CoA. OPC6-CoA + Acetyl-CoA <=> CoA + 3-Oxo-OPC8-CoA (R07891, EC 2.3.1.16). Catalysed by acetyl-CoA acyltransferase: fadI (ECH74115_3485), fadA (ECH74115_5284).
- 3-Oxo-OPC6-CoA => OPC4-CoA. OPC4-CoA + Acetyl-CoA <=> CoA + 3-Oxo-OPC6-CoA (R07895, EC 2.3.1.16). Catalysed by acetyl-CoA acyltransferase: fadI, fadA.
- 3-Oxo-OPC4-CoA => (+)-7-Isojasmonic acid CoA. (+)-7-Isojasmonic acid CoA + Acetyl-CoA <=> CoA + 3-Oxo-OPC4-CoA (R07899, EC 2.3.1.16). Catalysed by acetyl-CoA acyltransferase: fadI, fadA.
- Phosphatidylcholine => (9Z,12Z,15Z)-Octadecatrienoic acid. Phosphatidylcholine + H2O <=> 1-Acyl-sn-glycero-3-phosphocholine + (9Z,12Z,15Z)-Octadecatrienoic acid (R07859, EC 3.1.1.4). Catalysed by phospholipase A1/A2: pldA (ECH74115_5262).
- Phosphatidylcholine => (9Z,12Z,15Z)-Octadecatrienoic acid. Phosphatidylcholine + H2O <=> 2-Acyl-sn-glycero-3-phosphocholine + (9Z,12Z,15Z)-Octadecatrienoic acid (R07860, EC 3.1.1.32). Catalysed by phospholipase A1/A2: pldA.

The pathway described above: alpha-Linolenic acid metabolism - Escherichia coli O157:H7 EC4115 (EHEC)
KEGG pathway ecf00592
Class: Metabolism > Lipid metabolism
